Pathway: Biosynthesis of nucleotide sugars - Campylobacter sputorum
KEGG pathway cspf01250
Organism: Campylobacter sputorum (Prokaryotes > Bacteria > Campylobacterota > Campylobacter)
Derived from the reference map by orthology, which does not show that the pathway is active here.
Class: Pathway map

UDP-MurNAc biosynthesis, Fru-6P => UDP-MurNAc (module M00995, complete in this genome):
1. D-Fructose 6-phosphate => D-Glucosamine 6-phosphate. L-Glutamine + D-Fructose 6-phosphate <=> L-Glutamate + D-Glucosamine 6-phosphate (R00768, EC 2.6.1.16). Catalysed by glutamine---fructose-6-phosphate transaminase (isomerizing): glmS (CSF_0596).
2. D-Glucosamine 6-phosphate => alpha-D-Glucosamine 1-phosphate. alpha-D-Glucosamine 1-phosphate <=> D-Glucosamine 6-phosphate (R02060, EC 5.4.2.10). Catalysed by phosphoglucosamine mutase: glmM (CSF_0198).
3. alpha-D-Glucosamine 1-phosphate => N-Acetyl-alpha-D-glucosamine 1-phosphate. Acetyl-CoA + alpha-D-Glucosamine 1-phosphate <=> CoA + N-Acetyl-alpha-D-glucosamine 1-phosphate (R05332, EC 2.3.1.157). Catalysed by bifunctional UDP-N-acetylglucosamine pyrophosphorylase / glucosamine-1-phosphate N-acetyltransferase: glmU (CSF_0785).
4. N-Acetyl-alpha-D-glucosamine 1-phosphate => UDP-N-acetyl-alpha-D-glucosamine. UTP + N-Acetyl-alpha-D-glucosamine 1-phosphate <=> Diphosphate + UDP-N-acetyl-alpha-D-glucosamine (R00416, EC 2.7.7.23). Catalysed by bifunctional UDP-N-acetylglucosamine pyrophosphorylase / glucosamine-1-phosphate N-acetyltransferase: glmU.
5. UDP-N-acetyl-alpha-D-glucosamine => UDP-N-acetyl-3-(1-carboxyvinyl)-D-glucosamine. Phosphoenolpyruvate + UDP-N-acetyl-alpha-D-glucosamine <=> UDP-N-acetyl-3-(1-carboxyvinyl)-D-glucosamine + Orthophosphate (R00660, EC 2.5.1.7). Catalysed by UDP-N-acetylglucosamine 1-carboxyvinyltransferase: murA (CSF_1129).
6. UDP-N-acetyl-3-(1-carboxyvinyl)-D-glucosamine => UDP-N-acetylmuramate. UDP-N-acetylmuramate + NAD+ <=> UDP-N-acetyl-3-(1-carboxyvinyl)-D-glucosamine + NADH + H+ (R03191, EC 1.3.1.98). Catalysed by UDP-N-acetylmuramate dehydrogenase: murB (CSF_1570). Alternatively: UDP-N-acetylmuramate + NADP+ <=> UDP-N-acetyl-3-(1-carboxyvinyl)-D-glucosamine + NADPH + H+ (R03192, EC 1.3.1.98). Catalysed by UDP-N-acetylmuramate dehydrogenase: murB.

CMP-KDO biosynthesis, ribulose-5P => CMP-KDO (module M00063, complete in this genome):
1. D-Ribulose 5-phosphate => D-Arabinose 5-phosphate. D-Arabinose 5-phosphate <=> D-Ribulose 5-phosphate (R01530, EC 5.3.1.13). Catalysed by arabinose-5-phosphate isomerase: kpsF (CSF_0097).
2. D-Arabinose 5-phosphate => 3-Deoxy-D-manno-octulosonate 8-phosphate. 3-Deoxy-D-manno-octulosonate 8-phosphate + Orthophosphate <=> Phosphoenolpyruvate + D-Arabinose 5-phosphate + H2O (R03254, EC 2.5.1.55). Catalysed by 2-dehydro-3-deoxyphosphooctonate aldolase (KDO 8-P synthase): kdsA (CSF_0073).
3. 3-Deoxy-D-manno-octulosonate 8-phosphate => 3-Deoxy-D-manno-octulosonate. 3-Deoxy-D-manno-octulosonate 8-phosphate + H2O <=> 3-Deoxy-D-manno-octulosonate + Orthophosphate (R03350, EC 3.1.3.45). Catalysed by 3-deoxy-D-manno-octulosonate 8-phosphate phosphatase (KDO 8-P phosphatase): kdsC (CSF_1558).
4. 3-Deoxy-D-manno-octulosonate => CMP-3-deoxy-D-manno-octulosonate. CTP + 3-Deoxy-D-manno-octulosonate <=> Diphosphate + CMP-3-deoxy-D-manno-octulosonate (R03351, EC 2.7.7.38). Catalysed by 3-deoxy-manno-octulosonate cytidylyltransferase (CMP-KDO synthetase): kdsB (CSF_0829).

UDP-BacNAc4NAc biosynthesis, UDP-GlcNAc => UDP-BacNAc4NAc (module M01010, complete in this genome):
1. UDP-N-acetyl-alpha-D-glucosamine => UDP-2-acetamido-4-dehydro-2,6-dideoxyglucose. UDP-N-acetyl-alpha-D-glucosamine <=> UDP-2-acetamido-4-dehydro-2,6-dideoxyglucose + H2O (R10266, EC 4.2.1.135). Catalysed by UDP-N-acetylglucosamine 4,6-dehydratase: pglF (CSF_1366).
2. UDP-2-acetamido-4-dehydro-2,6-dideoxyglucose => UDP-2-acetamido-4-amino-2,4,6-trideoxy-alpha-D-glucose. UDP-2-acetamido-4-amino-2,4,6-trideoxy-alpha-D-glucose + 2-Oxoglutarate <=> UDP-2-acetamido-4-dehydro-2,6-dideoxyglucose + L-Glutamate (R04529, EC 2.6.1.34). Catalysed by UDP-N-acetylbacillosamine transaminase: pglE (CSF_1367).
3. UDP-2-acetamido-4-amino-2,4,6-trideoxy-alpha-D-glucose => UDP-N,N'-diacetylbacillosamine. UDP-2-acetamido-4-amino-2,4,6-trideoxy-alpha-D-glucose + Acetyl-CoA <=> UDP-N,N'-diacetylbacillosamine + CoA (R10099, EC 2.3.1.203). Catalysed by UDP-N-acetylbacillosamine N-acetyltransferase: pglD (CSF_0890).

CMP-Pse5Ac7Ac biosynthesis, UDP-GlcNAc => CMP-Pse5Ac7Ac (module M01007, partly present):
1. UDP-N-acetyl-alpha-D-glucosamine => UDP-2-acetamido-2,6-dideoxy-beta-L-arabino-hexos-4-ulose. UDP-N-acetyl-alpha-D-glucosamine <=> UDP-2-acetamido-2,6-dideoxy-beta-L-arabino-hexos-4-ulose + H2O (R09697, EC 4.2.1.115). Catalysed by UDP-N-acetylglucosamine 4,6-dehydratase: pseB (CSF_1304).
2. UDP-2-acetamido-2,6-dideoxy-beta-L-arabino-hexos-4-ulose => UDP-4-amino-4,6-dideoxy-N-acetyl-beta-L-altrosamine. UDP-4-amino-4,6-dideoxy-N-acetyl-beta-L-altrosamine + 2-Oxoglutarate <=> UDP-2-acetamido-2,6-dideoxy-beta-L-arabino-hexos-4-ulose + L-Glutamate (R09825, EC 2.6.1.92). Catalysed by UDP-4-amino-4,6-dideoxy-L-N-acetyl-beta-L-altrosamine transaminase: pseC (CSF_1305).
3. UDP-4-amino-4,6-dideoxy-N-acetyl-beta-L-altrosamine => UDP-2,4-bis(acetamido)-2,4,6-trideoxy-beta-L-altropyranose. Reaction R09842. No gene is listed for this step.
4. UDP-2,4-bis(acetamido)-2,4,6-trideoxy-beta-L-altropyranose => 2,4-Bis(acetamido)-2,4,6-trideoxy-beta-L-altropyranose. Reaction R09834. No gene is listed for this step.
5. 2,4-Bis(acetamido)-2,4,6-trideoxy-beta-L-altropyranose => Pseudaminic acid. Reaction R09841. No gene is listed for this step.
6. Pseudaminic acid => CMP-pseudaminic acid. Pseudaminic acid + CTP <=> CMP-pseudaminic acid + Diphosphate (R09843, EC 2.7.7.81). Catalysed by pseudaminic acid cytidylyltransferase: pseF (CSF_1618).

UDP-Glc biosynthesis, Glc => UDP-Glc (module M00549, partly present):
1. alpha-D-Glucose => alpha-D-Glucose 6-phosphate. Reaction R01786 or R02189. No gene is listed for this step.
2. alpha-D-Glucose 6-phosphate => D-Glucose 1-phosphate. D-Glucose 1-phosphate <=> alpha-D-Glucose 6-phosphate (R00959, EC 5.4.2.2). Catalysed by phosphomannomutase / phosphoglucomutase: CSF_0870.
3. D-Glucose 1-phosphate => UDP-glucose. UTP + D-Glucose 1-phosphate <=> Diphosphate + UDP-glucose (R00289, EC 2.7.7.9). Catalysed by UTP--glucose-1-phosphate uridylyltransferase: galU (CSF_0626).

UDP-GalNAcA biosynthesis, UDP-GlcNAc => UDP-GalNAcA (module M01036, partly present):
1. UDP-N-acetyl-alpha-D-glucosamine => UDP-N-acetyl-2-amino-2-deoxy-D-glucuronate. UDP-N-acetyl-alpha-D-glucosamine + 2 NAD+ + H2O <=> UDP-N-acetyl-2-amino-2-deoxy-D-glucuronate + 2 NADH + 2 H+ (R00421, EC 1.1.1.136). Catalysed by UDP-N-acetyl-D-glucosamine/UDP-N-acetyl-D-galactosamine dehydrogenase: CSF_0904.
2. UDP-N-acetyl-2-amino-2-deoxy-D-glucuronate <=> UDP-N-acetyl-D-galactosaminuronic acid. Reaction R08706. No gene is listed for this step.
3. From the substrate of step 1: UDP-N-acetyl-alpha-D-glucosamine <=> UDP-N-acetyl-D-galactosamine. Reaction R00418. No gene is listed for this step.
4. UDP-N-acetyl-D-galactosamine => UDP-N-acetyl-D-galactosaminuronic acid. UDP-N-acetyl-D-galactosamine + 2 NAD+ + H2O <=> UDP-N-acetyl-D-galactosaminuronic acid + 2 NADH + 2 H+ (R06894, EC 1.1.1.-). Catalysed by UDP-N-acetyl-D-glucosamine/UDP-N-acetyl-D-galactosamine dehydrogenase: CSF_0904.

Further reactions:
D-Mannose 6-phosphate <=> D-Mannose 1-phosphate (R01818, EC 5.4.2.8). Catalysed by phosphomannomutase / phosphoglucomutase: CSF_0870.
UDP-glucose <=> UDP-alpha-D-galactose (R00291, EC 5.1.3.2). Catalysed by UDP-glucose 4-epimerase: gne (CSF_0901).
alpha-D-Glucose 6-phosphate <=> D-Fructose 6-phosphate (R13199, EC 5.3.1.9). Catalysed by glucose-6-phosphate isomerase: pgi (CSF_0627).

Modules complete in this genome:
CMP-KDO biosynthesis, ribulose-5P => CMP-KDO (M00063)
UDP-GlcNAc biosynthesis, prokaryotes, Fru-6P => UDP-GlcNAc (M00909)
UDP-MurNAc biosynthesis, Fru-6P => UDP-MurNAc (M00995)
UDP-BacNAc4NAc biosynthesis, UDP-GlcNAc => UDP-BacNAc4NAc (M01010)
